Pyruvate metabolism in an organism or community that the file does not name
Subsystem of GCF_051064475.1 (pascalaldo/bigg_models_data), a genome-scale metabolic model of an organism or community that the file does not name. It holds 14 reactions and 28 genes.
The model file names no subsystems; reactions are grouped by the subsystem or pathway that their identifiers have in BiGG, VMH, KEGG or MetaCyc, so a group may be only a fragment of its pathway.

reaction | equation | compartment | EC | gene rule | PMID
Acetate kinase | Acetate + ATP <-> Acetyl phosphate + ADP | cytosol | 2.7.2.1, 2.7.2.15 | CLOINNGCF_051064475_09545 | -
Phosphotransacetylase | Acetyl-CoA + Phosphate <-> Acetyl phosphate + CoA | cytosol | 2.3.1.8 | CLOINNGCF_051064475_00105 | -
Lactate racemase | L-Lactate <-> D-Lactate | cytosol | 5.1.2.1 | CLOINNGCF_051064475_02215 | -
D-lactate dehydrogenase | D-Lactate + NAD+ <-> H+ + NADH + Pyruvate | cytosol | 1.1.1.28 | CLOINNGCF_051064475_11050 or CLOINNGCF_051064475_19515 | -
Pyruvate formate lyase | CoA + Pyruvate -> Acetyl-CoA + Formate | cytosol | 2.3.1.54 | CLOINNGCF_051064475_10680 or CLOINNGCF_051064475_16670 or CLOINNGCF_051064475_16675 or (CLOINNGCF_051064475_14915 and CLOINNGCF_051064475_14920) or (CLOINNGCF_051064475_15155 and CLOINNGCF_051064475_18065) or (CLOINNGCF_051064475_18060 and CLOINNGCF_051064475_20980) or (CLOINNGCF_051064475_18065 and CLOINNGCF_051064475_20975) | -
Acetaldehyde dehydrogenase (acetylating) | Acetaldehyde + CoA + NAD+ <-> Acetyl-CoA + H+ + NADH | cytosol | 1.2.1.10 | CLOINNGCF_051064475_00645 or CLOINNGCF_051064475_17050 | -
Pyruvate flavodoxin oxidoreductase | CoA + Flavodoxin (oxidized) - obsolete + H+ + Pyruvate -> Acetyl-CoA + CO2 + Flavodoxin (reduced) - obsolete | cytosol | 1.2.7.-, 1.2.7.1 | CLOINNGCF_051064475_16530 | -
Sodium transport out via ABC system | ATP [cytosol] + H2O [cytosol] + Sodium [cytosol] -> ADP [cytosol] + H+ [cytosol] + Sodium [extracellular space] + Phosphate [cytosol] | several | 3.6.3.15, 3.6.3.7 | CLOINNGCF_051064475_14515 or (CLOINNGCF_051064475_19825 and CLOINNGCF_051064475_19830 and CLOINNGCF_051064475_19835) | -
Oxaloacetate decarboxylase | H+ + Oxaloacetate -> CO2 + Pyruvate | cytosol | 1.1.1.38, 1.1.1.40, 4.1.1.3 | CLOINNGCF_051064475_08830 or CLOINNGCF_051064475_20060 | -
PANO | H2O + Methylglyoxal + NAD+ -> 2 H+ + NADH + Pyruvate | cytosol | - | CLOINNGCF_051064475_04670 | -
Alcohol dehydrogenase  reverse rxn  acetaldehyde   ethanol | Acetaldehyde + H+ + NADH <-> Ethanol + NAD+ | cytosol | 1.1.1.1, 1.1.1.71 | CLOINNGCF_051064475_00645 | -
Alcohol dehydrogenase (ethanol) | Ethanol + NAD+ <-> Acetaldehyde + H+ + NADH | cytosol | 1.1.1.1, 1.1.1.71 | CLOINNGCF_051064475_17050 | -
MLG | Reduced glutathione + H+ + Methylglyoxal -> S-lactoyl-glutathione | cytosol | - | CLOINNGCF_051064475_03265 or CLOINNGCF_051064475_03520 | -
SLGH | H2O + S-lactoyl-glutathione -> Reduced glutathione + 2 H+ + D-Lactate | cytosol | - | CLOINNGCF_051064475_07960 | -